KBase model GCF_000007625.1: genome-scale metabolic model of Clostridium tetani E88

The model has 1007 reactions, 975 metabolites and 564 genes. Metabolites by compartment: cytosol 885, extracellular space 90.
The model file names no subsystems; reactions are grouped by the subsystem or pathway that their identifiers have in BiGG, VMH, KEGG or MetaCyc, so a group may be only a fragment of its pathway.

Subsystems (reactions, genes):
- Reactions with no subsystem: 235, 163
- Glycerophospholipid metabolism: 99, 13
- Exchange and demand reactions: 91, 0
- Transport: 52, 48
- Pyrimidine metabolism: 50, 33
- Purine metabolism: 42, 29
- Porphyrin and chlorophyll metabolism: 33, 22
- Transport, Inner Membrane: 27, 37
- Cysteine and methionine metabolism: 18, 14
- Fatty acid biosynthesis: 18, 8
- Arginine and proline metabolism: 13, 7
- Glycine, serine and threonine metabolism: 13, 17
- Pantothenate and CoA biosynthesis: 12, 5
- Terpenoid backbone biosynthesis: 12, 9
- Amino sugar and nucleotide sugar metabolism: 12, 14
- Glycolysis / Gluconeogenesis: 12, 11
- Pentose phosphate pathway: 12, 10
- Phenylalanine, tyrosine and tryptophan biosynthesis: 11, 8
- Alanine, aspartate and glutamate metabolism: 11, 13
- Ubiquinone and other terpenoid-quinone biosynthesis: 11, 2
- Histidine metabolism: 10, 10
- Nicotinate and nicotinamide metabolism: 10, 7
- Riboflavin metabolism: 9, 6
- Inorganic Ion Transport and Metabolism: 8, 11
- Valine, leucine and isoleucine degradation: 8, 1
- Thiamine metabolism: 7, 5
- One carbon pool by folate: 7, 4
- Pyruvate metabolism: 7, 10
- Vitamin B6 metabolism: 6, 3
- Lysine biosynthesis: 6, 3
- Cofactor and Prosthetic Group Biosynthesis: 5, 9
- Peptidoglycan biosynthesis: 5, 3
- Butanoate metabolism: 5, 5
- Folate biosynthesis: 5, 2
- Lysine degradation: 4, 7
- Oxidative Phosphorylation: 4, 3
- Glyoxylate and dicarboxylate metabolism: 4, 7
- Glycerolipid metabolism: 4, 5
- Galactose metabolism: 4, 5
- Propanoate metabolism: 4, 5
- Alternate Carbon Metabolism: 4, 2
- Inositol phosphate metabolism: 4, 4
- Tryptophan metabolism: 4, 1
- Methane metabolism: 3, 4
- Fatty Acid Degradation: 3, 1
- D-Glutamine and D-glutamate metabolism: 3, 4
- Transport, extracellular: 3, 2
- Nitrogen metabolism: 2, 1
- Taurine and hypotaurine metabolism: 2, 2
- Transport, Vacuolar: 2, 3
- Phenylalanine metabolism: 2, 3
- Naphthalene degradation: 2, 2
- Carbon fixation in photosynthetic organisms: 2, 2
- Pentose and glucuronate interconversions: 2, 1
- Citric Acid Cycle: 2, 4
- Fructose and mannose metabolism: 2, 2
- Glutathione metabolism: 2, 4
- adenosylcobalamin biosynthesis II (aerobic): 2, 1
- D-Alanine metabolism: 2, 1
- beta-Alanine metabolism: 2, 1
- Ascorbate and aldarate metabolism: 2, 0
- superpathway of chorismate metabolism: 2, 0
- Valine, leucine and isoleucine biosynthesis: 2, 0
- Fatty Acid Metabolism: 2, 0
- Benzoate degradation: 1, 1
- superpathway of (Kdo)2-lipid A biosynthesis: 1, 1
- (aminomethyl)phosphonate degradation: 1, 1
- Cysteine Metabolism: 1, 1
- Purine and Pyrimidine Biosynthesis: 1, 4
- poly(ribitol phosphate) wall teichoic acid biosynthesis I (B. subtilis): 1, 1
- glycerol degradation I: 1, 1
- Teichoic acid biosynthesis: 1, 1
- superpathway of phospholipid biosynthesis I (bacteria): 1, 1
- Streptomycin biosynthesis: 1, 2
- Lipoic acid metabolism: 1, 1
- superoxide radicals degradation: 1, 2
- Oxidoreduction of electron transfer metabolites: 1, 2
- rubber biosynthesis: 1, 2
- glycerol degradation V: 1, 3
- heterolactic fermentation: 1, 1
- Citrate cycle (TCA cycle): 1, 2
- superpathway of methylglyoxal degradation: 1, 1
- ophiobolin F biosynthesis: 1, 1
- enterobacterial common antigen biosynthesis: 1, 1
- aerobic respiration I (cytochrome c): 1, 4
- Quinone Biosynthesis: 1, 1
- 1,2-propanediol biosynthesis from lactate (engineered): 1, 1
- Fatty acid elongation: 1, 1
- Phosphonate and phosphinate metabolism: 1, 2
- Biotin metabolism: 1, 1
- Carbon fixation pathways in prokaryotes: 1, 4
- Channel-type facilitator: 1, 4
- Biosynthesis of siderophore group nonribosomal peptides: 1, 1
- Inositol Metabolism: 1, 1
- Nucleotide Metabolism: 1, 1
- Aminobenzoate degradation: 1, 1
- superpathway of histidine, purine, and pyrimidine biosynthesis: 1, 4
- Transport, Outer Membrane Porin: 1, 1
- sedoheptulose bisphosphate bypass: 1, 1
- pentose phosphate pathway (oxidative branch) I: 1, 1
- superpathway of branched chain amino acid biosynthesis: 1, 0
- L-lysine biosynthesis I: 1, 0
- Synthesis and degradation of ketone bodies: 1, 0
- Cell Envelope Biosynthesis: 1, 0
- Valine, leucine, and isoleucine metabolism: 1, 0
- Toluene degradation: 1, 0
- L-leucine degradation I: 1, 0

Biomass reaction GramPositiveBiomass auto biomass: 41.2914 ATP + 0.00793966 NAD + 0.00793966 NADP + 0.00793966 CoA + 0.00793966 FAD + 0.00793966 Pyridoxal phosphate + 0.00793966 S-Adenosyl-L-methionine + 0.261005 L-Glutamate + 0.00793966 Heme + 0.00793966 Mn2+ + 0.409331 Glycine + 0.00793966 Zn2+ + 0.267561 L-Alanine + 0.0424026 GTP + 0.323695 L-Lysine + 0.148326 L-Aspartate + 0.00793966 GSH + 0.00793966 Sulfate + 0.193398 L-Arginine + 0.0261242 CTP + 0.261005 L-Glutamine + 0.216753 L-Serine + 0.00793966 TPP + 0.00793966 Cu2+ + 0.113498 L-Methionine + 0.0282247 UTP + 0.00793966 Ca2+ + 0.0544956 L-Tryptophan + 0.176189 L-Phenylalanine + 41.257 H+ + 0.11104 L-Tyrosine + 0.056954 L-Cysteine + 0.00793966 Tetrahydrofolate + 0.00793966 Cl- + 0.34746 L-Leucine + 0.0191918 dATP + 0.00793966 Putrescine + 0.0819482 L-Histidine + 0.161028 L-Proline + 0.148326 L-Asparagine + 0.00793966 Co2+ + 0.307716 L-Valine + 0.186842 L-Threonine + 0.00793966 Calomide + 0.00793966 10-Formyltetrahydrofolate + 0.00793966 K+ + 0.00793966 Riboflavin + 0.00768749 dGTP + 0.00793966 Mg + 0.00793966 Spermidine + 0.270429 L-Isoleucine + 0.00793966 5-Methyltetrahydrofolate + 0.00768749 dCTP + 0.0191918 TTP + 0.00793966 Siroheme + 0.00180606 Bactoprenyl diphosphate + 0.00793966 Fe2+ + 0.00793966 fe3 + 0.00180606 tcam + 0.00793966 ACP + 0.00793966 2-Demethylmenaquinone 8 + 0.00793966 Menaquinone 8 + 0.00858713 phosphatidylethanolamine dioctadecanoyl + 0.00858713 Phosphatidylglycerol dioctadecanoyl + 0.00793966 Ubiquinone-8 + 0.00180606 Peptidoglycan polymer (n subunits) + 0.00180606 glycerol teichoic acid (n=45), linked, unsubstituted + 0.00180606 glycerol teichoic acid (n=45), linked, D-ala substituted + 0.00180606 glycerol teichoic acid (n=45), linked, glucose substituted + 0.00858713 Diisoheptadecanoylphosphatidylethanolamine + 0.00858713 Dianteisoheptadecanoylphosphatidylethanolamine + 0.00858713 Diisoheptadecanoylphosphatidylglycerol + 0.00858713 Dianteisoheptadecanoylphosphatidylglycerol + 0.00180606 Stearoyllipoteichoic acid (n=24), linked, unsubstituted + 0.00180606 Isoheptadecanoyllipoteichoic acid (n=24), linked, unsubstituted + 0.00180606 Anteisoheptadecanoyllipoteichoic acid (n=24), linked, unsubstituted + 0.00180606 Stearoyllipoteichoic acid (n=24), linked, glucose substituted + 0.00180606 Isoheptadecanoyllipoteichoic acid (n=24), linked, glucose substituted + 0.00180606 Anteisoheptadecanoyllipoteichoic acid (n=24), linked, glucose substituted + 0.00180606 Stearoyllipoteichoic acid (n=24), linked, N-acetyl-D-glucosamine + 0.00180606 Isoheptadecanoyllipoteichoic acid (n=24), linked, N-acetyl-D-glucosamine + 0.00180606 Anteisoheptadecanoyllipoteichoic acid (n=24), linked, N-acetyl-D-glucosamine + 0.00180606 Stearoyllipoteichoic acid (n=24), linked, D-alanine substituted + 0.00180606 Isoheptadecanoyllipoteichoic acid (n=24), linked, D-alanine substituted + 0.00180606 Anteisoheptadecanoyllipoteichoic acid (n=24), linked, D-alanine substituted + 0.00858713 Stearoylcardiolipin (B. subtilis) + 0.00858713 Isoheptadecanoylcardiolipin (B. subtilis) + 0.00858713 Anteisoheptadecanoylcardiolipin (B. subtilis) + Protein biosynthesis + DNA replication + RNA transcription => 45.354 H2O + 41.257 ADP + 41.2491 Phosphate + 0.184905 PPi + 0.00793966 Dimethylbenzimidazole + 0.00793966 Cobinamide + Biomass + 0.00793966 apo-ACP + 0.00722423 Peptidoglycan polymer (n-1 subunits)